Cardiolipin Biosynthesis CL(10:0/14:1(9Z)/18:1(11Z)/22:0) (PW004637)

Organism: Saccharomyces cerevisiae S288C
Source: YMDB

Proteins:
Probable 1-acyl-sn-glycerol-3-phosphate acyltransferase (SLC1, YDL052C, P33333); Glycerol-3-phosphate O-acyltransferase 1 (GPT1, YBL011W, P32784); Glycerol-3-phosphate O-acyltransferase 2 (GPT2, YKR067W, P36148); Lysophospholipid acyltransferase (ALE1, YOR175C, Q08548); CDP-diacylglycerol--glycerol-3-phosphate 3-phosphatidyltransferase (PGS1, YCL004W, P25578); Phosphatidate cytidylyltransferase (CDS1, YBR029C, P38221); Cardiolipin synthase (CRD1, YDL142C, Q07560); Lipase 5 (TGL5, YOR081C, Q12043); Lipase 4 (TGL4, YKR089C, P36165); Phosphatidylglycerophosphatase GEP4, mitochondrial (GEP4, YHR100C, P38812); Taz1p (N1NWI7); Cld1p (N1P9W4); Mitochondrial distribution and morphology protein 35 (MDM35, YKL053C-A, O60200); Mitochondrial distribution and morphology protein 10 (MDM10, YAL010C, P18409); Maintenance of mitochondrial morphology protein 1 (MMM1, YLL006W, P41800); Mitochondrial distribution and morphology protein 34 (MDM34, YGL219C, P53083); Phosphatidate cytidylyltransferase, mitochondrial (TAM41, YGR046W, P53230); Protein UPS1, mitochondrial (UPS1, YLR193C, Q05776); Lysophosphatidic acid:oleoyl-CoA acyltransferase 1 (LOA1, YPR139C, Q06508); Mitochondrial distribution and morphology protein 12 (MDM12, YOL009C, Q92328)

Metabolites:
Coenzyme A; Glycerol 3-phosphate; Pyrophosphate; LPA(16:0/0:0); Cytidine triphosphate; Palmityl-CoA; Dihydroxyacetone phosphate; Cytidine monophosphate; NADPH; NADP; hexadec-2-enoyl-CoA; palmitoyl-CoA; hydron; water; phosphate; PA(16:0/16:1(9Z)); CL(10:0/14:1(9Z)/18:1(11Z)/22:0); 1-MLCL(0:0/16:0/16:0/16:0); 2-MLCL(16:0/16:0/16:0/0:0); CDP-DG(10:0/14:1(9Z)); CDP-DG(18:1(11Z)/22:0); PA(10:0/14:1(9Z)); PGP(16:0/16:0); PG(16:0/16:0); Glycerone phosphate

Reactions of these enzymes among the pathway's metabolites:
1. PA(10:0/14:1(9Z)) + Hydrogen Ion + Cytidine triphosphate => Pyrophosphate + CDP-DG(10:0/14:1(9Z)); enzyme: Phosphatidate cytidylyltransferase (CDS1), Phosphatidate cytidylyltransferase, mitochondrial (TAM41)
2. CDP-DG(10:0/14:1(9Z)) + Glycerol 3-phosphate => PGP(16:0/16:0) + Hydrogen Ion + Cytidine monophosphate; enzyme: CDP-diacylglycerol--glycerol-3-phosphate 3-phosphatidyltransferase (PGS1)
3. PGP(16:0/16:0) + water => phosphate + PG(16:0/16:0); enzyme: Phosphatidylglycerophosphatase GEP4, mitochondrial (GEP4)
4. PG(16:0/16:0) + CDP-DG(18:1(11Z)/22:0) => Cytidine monophosphate + Hydrogen Ion + CL(10:0/14:1(9Z)/18:1(11Z)/22:0); enzyme: Cardiolipin synthase (CRD1)
5. CL(10:0/14:1(9Z)/18:1(11Z)/22:0) => 1-MLCL(0:0/16:0/16:0/16:0); enzyme: Cld1p (N1P9W4)
6. 2-MLCL(16:0/16:0/16:0/0:0) => CL(10:0/14:1(9Z)/18:1(11Z)/22:0); enzyme: Taz1p (N1NWI7)